A KEGG organism pathway
Organism: Acinetobacter baumannii SDF (Prokaryotes > Bacteria > other Gammaproteobacteria > Acinetobacter)
Derived from the reference map by orthology, which does not show that the pathway is active here.

[Genes]
mutS (ABSDF1117): methyl-directed mismatch repair, recognize exocyclic adducts of guanosine [K03555]
mutL (ABSDF1623): enzyme in methyl-directed mismatch repair, stimulates binding of Vsr and MutS to heteroduplex DNA [K03572]
ABSDF3070: putative ATP-dependent DNA helicase (PcrA) [K03657; EC 5.6.2.4]
ABSDF2333: putative exodeoxyribonuclease VII large subunit (Exonuclease VII large subunit) [K03601; EC 3.1.11.6]
ABSDF2334: putative exodeoxyribonuclease VII small subunit (Exonuclease VII small subunit) [K03602; EC 3.1.11.6]
ABSDF1457: putative DNA exonuclease X [K10857; EC 3.1.11.-]
recJ (ABSDF3446): ssDNA exonuclease, 5'--> 3' specific, Mg dependent [K07462; EC 3.1.-.-]
ssb (ABSDF3392): ssDNA-binding protein controls activity of RecBCD nuclease [K03111]
ABSDF2754: putative Single-strand binding protein (Helix-destabilizing protein) [K03111]
dnaE (ABSDF1559): DNA polymerase III, alpha chain [K02337; EC 2.7.7.7]
dnaN (ABSDF0002): DNA polymerase III, beta chain [K02338; EC 2.7.7.7]
dnaX (ABSDF2208): DNA polymerase III, tau and gamma subunits (DNA elongation factor III) [K02343; EC 2.7.7.7]
ABSDF2982: putative DNA polymerase III, delta subunit (probably ATP hydrolase) (HolA) [K02340; EC 2.7.7.7]
holB (ABSDF1725): DNA polymerase III, delta prime subunit [K02341; EC 2.7.7.7]
rnhA-dnaQ (ABSDF1361): bifunctional protein [Includes: ribonuclease HI; DNA polymerase III, epsilon subunit, 3-5 exonucleolytic proofreading function] [K14159; EC 3.1.26.4, 2.7.7.7]
holC (ABSDF3309): DNA polymerase III, chi subunit [K02339; EC 2.7.7.7]
ligA (ABSDF2659): DNA ligase [K01972; EC 6.5.1.2]

This pathway is Mismatch repair - Acinetobacter baumannii SDF.
KEGG pathway abm03430
Class: Genetic Information Processing > Replication and repair
